# Phenylalanine metabolism - Bradyrhizobium genosp. L
KEGG pathway bgk00360
Organism: Bradyrhizobium genosp. L (Prokaryotes > Bacteria > Alphaproteobacteria > Bradyrhizobium)
Genes are placed on KEGG's reference pathway by orthology. The organism may not use every step.
Class: Metabolism > Amino acid metabolism

## Phenylacetate degradation, phenylaxetate => acetyl-CoA/succinyl-CoA (module M00878, partly present)
1) Phenylacetic acid => Phenylacetyl-CoA. ATP + Phenylacetic acid + CoA <=> AMP + Diphosphate + Phenylacetyl-CoA (R02539, EC 6.2.1.30). Catalysed by phenylacetate-CoA ligase: paaF (IC762_10970).
2) Phenylacetyl-CoA => 2-(1,2-Epoxy-1,2-dihydrophenyl)acetyl-CoA. Phenylacetyl-CoA + Oxygen + NADPH + H+ <=> 2-(1,2-Epoxy-1,2-dihydrophenyl)acetyl-CoA + H2O + NADP+ (R09838, EC 1.14.13.149). Catalysed by ring-1,2-phenylacetyl-CoA epoxidase subunit PaaA: paaA (IC762_10940); ring-1,2-phenylacetyl-CoA epoxidase subunit PaaB: paaB (IC762_10945); ring-1,2-phenylacetyl-CoA epoxidase subunit PaaC: paaC (IC762_10950); ring-1,2-phenylacetyl-CoA epoxidase subunit PaaD: paaJ (IC762_10955); ring-1,2-phenylacetyl-CoA epoxidase subunit PaaE: paaK (IC762_10960).
3) 2-(1,2-Epoxy-1,2-dihydrophenyl)acetyl-CoA <=> 2-Oxepin-2(3H)-ylideneacetyl-CoA (R09837, EC 5.3.3.18). Catalysed by 2-(1,2-epoxy-1,2-dihydrophenyl)acetyl-CoA isomerase: IC762_11430, IC762_14220, IC762_27785, IC762_03505.
4) 2-Oxepin-2(3H)-ylideneacetyl-CoA => 3-Oxo-5,6-dehydrosuberyl-CoA semialdehyde. Reaction R09836. No gene is listed for this step.
5) 3-Oxo-5,6-dehydrosuberyl-CoA semialdehyde => 3-Oxo-5,6-dehydrosuberyl-CoA. Reaction R09820. No gene is listed for this step.
6) 3-Oxo-5,6-dehydrosuberyl-CoA => 5-Carboxy-2-pentenoyl-CoA. 3-Oxo-5,6-dehydrosuberyl-CoA + CoA <=> 5-Carboxy-2-pentenoyl-CoA + Acetyl-CoA (R09839, EC 2.3.1.223). Catalysed by 2-(1,2-epoxy-1,2-dihydrophenyl)acetyl-CoA isomerase: IC762_11430, IC762_14220, IC762_27785, IC762_03505.
7) 5-Carboxy-2-pentenoyl-CoA => (3S)-3-Hydroxyadipyl-CoA. 5-Carboxy-2-pentenoyl-CoA + H2O <=> (3S)-3-Hydroxyadipyl-CoA (R06942, EC 4.2.1.17). Catalysed by enoyl-CoA hydratase: IC762_11890.
8) (3S)-3-Hydroxyadipyl-CoA => 3-Oxoadipyl-CoA. (3S)-3-Hydroxyadipyl-CoA + NAD+ <=> 3-Oxoadipyl-CoA + NADH + H+ (R06941, EC 1.1.1.157). Catalysed by 3-hydroxybutyryl-CoA dehydrogenase: IC762_13800, IC762_18895, IC762_31665.
9) 3-Oxoadipyl-CoA => Succinyl-CoA. Reaction R00829. No gene is listed for this step.

## Further reactions
  trans-Cinnamate => cis-3-(3-Carboxyethenyl)-3,5-cyclohexadiene-1,2-diol. trans-Cinnamate + Oxygen + NADH + H+ <=> cis-3-(3-Carboxyethenyl)-3,5-cyclohexadiene-1,2-diol + NAD+ (R06783, EC 1.14.12.19). Catalysed by 3-phenylpropionate/trans-cinnamate dioxygenase ferredoxin reductase component: IC762_10700.
  trans-3-Hydroxycinnamate => trans-2,3-Dihydroxycinnamate. trans-3-Hydroxycinnamate + Oxygen + NADH + H+ <=> trans-2,3-Dihydroxycinnamate + H2O + NAD+ (R06787, EC 1.14.13.127). Catalysed by 3-(3-hydroxy-phenyl)propionate hydroxylase: IC762_08210, IC762_02475.
  3-(3-Hydroxyphenyl)propanoic acid => 3-(2,3-Dihydroxyphenyl)propanoate. 3-(3-Hydroxyphenyl)propanoic acid + Oxygen + NADH + H+ <=> 3-(2,3-Dihydroxyphenyl)propanoate + H2O + NAD+ (R06786, EC 1.14.13.127). Catalysed by 3-(3-hydroxy-phenyl)propionate hydroxylase: IC762_08210, IC762_02475.
  Phenylpropanoate => cis-3-(Carboxy-ethyl)-3,5-cyclo-hexadiene-1,2-diol. Phenylpropanoate + Oxygen + NADH + H+ <=> cis-3-(Carboxy-ethyl)-3,5-cyclo-hexadiene-1,2-diol + NAD+ (R06782, EC 1.14.12.19). Catalysed by 3-phenylpropionate/trans-cinnamate dioxygenase ferredoxin reductase component: IC762_10700.
  Phenylacetyl-CoA => Phenylacetic acid. Phenylacetyl-CoA + H2O <=> Phenylacetic acid + CoA (R09840, EC 3.1.2.-). Catalysed by acyl-CoA thioesterase: paaI (IC762_10965).
  Phenyllactate <=> Phenylpyruvate. Phenyllactate + NAD+ <=> Phenylpyruvate + NADH + H+ (R01370, EC 1.1.1.237). Catalysed by hydroxycarboxylate dehydrogenase B: IC762_11620.
  Phenylpyruvate <=> L-Phenylalanine. L-Phenylalanine + 2-Oxoglutarate <=> Phenylpyruvate + L-Glutamate (R00694, EC 2.6.1.1, 2.6.1.9). Catalysed by aspartate aminotransferase: IC762_14670, IC762_29170; histidinol-phosphate aminotransferase: IC762_28245, IC762_31540.
  D-Phenylalanine => Phenylpyruvate. D-Phenylalanine + H2O + Quinone <=> Phenylpyruvate + Ammonia + Hydroquinone (R01374, EC 1.4.5.1). Catalysed by D-amino-acid dehydrogenase: IC762_14680, IC762_27880.
  Phenylpyruvate => 2-Hydroxyphenylacetate. Phenylpyruvate + Oxygen <=> 2-Hydroxyphenylacetate + CO2 (R01372, EC 1.13.11.27). Catalysed by 4-hydroxyphenylpyruvate dioxygenase: hppD (IC762_02510).
  D-Phenylalanine <=> Phenylpyruvate. D-Phenylalanine + 2-Oxoglutarate <=> Phenylpyruvate + D-Glutamate (R01582, EC 2.6.1.21). Catalysed by D-alanine transaminase: IC762_06070.
  2-Phenylacetamide => Phenylacetic acid. 2-Phenylacetamide + H2O <=> Phenylacetic acid + Ammonia (R02540, EC 3.5.1.4). Catalysed by amidase: IC762_11055, IC762_11120, IC762_11160, IC762_11295, IC762_13735, IC762_20760, IC762_27405, IC762_33130, IC762_03170, IC762_23895.
  L-Phenylalanine => 2-Phenylacetamide. L-Phenylalanine + Oxygen <=> 2-Phenylacetamide + CO2 (R00698, EC 1.11.1.21). Catalysed by catalase-peroxidase: katG (IC762_04255).
  Phenethylamine <=> Phenylacetaldehyde. Phenethylamine + Oxygen + H2O <=> Phenylacetaldehyde + Ammonia + Hydrogen peroxide (R02613, EC 1.4.3.4). Catalysed by monoamine oxidase: IC762_09260, IC762_01455.
  Phenyllactate <=> Phenylpyruvate. Phenyllactate + NADP+ <=> Phenylpyruvate + NADPH + H+ (R01371, EC 1.1.1.237). Catalysed by hydroxycarboxylate dehydrogenase B: IC762_11620.
